lane121s003968_megahit (franciscozorrilla/soil_auxo): Cell Envelope Biosynthesis
Organism: an organism or community that the file does not name
41 reactions and 31 genes.
The model file names no subsystems; reactions are grouped by the subsystem or pathway that their identifiers have in BiGG, VMH, KEGG or MetaCyc, so a group may be only a fragment of its pathway.

1. D-alanine-D-alanine ligase (reversible), EC 6.3.2.4
   2 D-Alanine + ATP ⇌ ADP + D-Alanyl-D-alanine + H+ + Phosphate  (cytosol)
   Genes: k141_111_flag_1_multi_291_7251_len_424469_373 or k141_186_flag_0_multi_248_6246_len_680898_430
   Rhea 11224, 11225; KEGG R01150; MetaNetX MNXR95678

2. UDP-N-acetylmuramoyl-L-alanyl-D-glutamyl-meso-2,6-diaminopimeloyl-D-alanyl-D-alanine synthetase, EC 6.3.2.10
   D-Alanyl-D-alanine + ATP + UDP-N-acetylmuramoyl-L-alanyl-D-gamma-glutamyl-meso-2,6-diaminopimelate → ADP + H+ + Phosphate + UDP-N-acetylmuramoyl-L-alanyl-D-glutamyl-meso-2,6-diaminopimeloyl-D-alanyl-D-alanine  (cytosol)
   Genes: k141_111_flag_1_multi_291_7251_len_424469_372
   MetaNetX MNXR105094

3. Phospho-N-acetylmuramoyl-pentapeptide-transferase (meso-2,6-diaminopimelate), EC 2.7.8.13
   Undecaprenyl phosphate + UDP-N-acetylmuramoyl-L-alanyl-D-glutamyl-meso-2,6-diaminopimeloyl-D-alanyl-D-alanine → Undecaprenyl-diphospho-N-acetylmuramoyl-L-alanyl-D-glutamyl-meso-2,6-diaminopimeloyl-D-alanyl-D-alanine + UMP  (cytosol)
   Genes: k141_172_flag_0_multi_280_9733_len_876979_439
   MetaNetX MNXR102373

4. UDP-N-acetylglucosamine-N-acetylmuramyl-(pentapeptide)pyrophosphoryl-undecaprenol N-acetylglucosamine transferase, EC 2.4.1.227
   UDP-N-acetyl-D-glucosamine + Undecaprenyl-diphospho-N-acetylmuramoyl-L-alanyl-D-glutamyl-meso-2,6-diaminopimeloyl-D-alanyl-D-alanine → H+ + Undecaprenyl-diphospho-N-acetylmuramoyl-(N-acetylglucosamine)-L-ala-D-glu-meso-2,6-diaminopimeloyl-D-ala-D-ala + UDP  (cytosol)
   Genes: k141_172_flag_0_multi_280_9733_len_876979_442 or k141_189_flag_1_multi_289_9910_len_386611_248
   Rhea 31227, 31228; KEGG R05032, R06174; MetaNetX MNXR139325

5. Fatty-acid-CoA ligase (decanoate transport via vectoral Co-A coupling)
   ATP [cytosol] + Coenzyme A [cytosol] + Decanoate (n-C10:0) [periplasm] + H+ [periplasm] → AMP [cytosol] + Decanoyl-CoA (n-C10:0CoA) [cytosol] + H+ [cytosol] + Diphosphate [cytosol]
   Genes: k141_172_flag_0_multi_280_9733_len_876979_748 or k141_186_flag_0_multi_248_6246_len_680898_118 or k141_38_flag_0_multi_252_0980_len_494778_25 or k141_38_flag_0_multi_252_0980_len_494778_79
   MetaNetX MNXR99142

6. Fatty-acid-CoA ligase (dodecanoate transport via vectoral Co-A coupling)
   ATP [cytosol] + Coenzyme A [cytosol] + Dodecanoate (n-C12:0) [periplasm] + H+ [periplasm] → AMP [cytosol] + Dodecanoyl-CoA (n-C12:0CoA) [cytosol] + H+ [cytosol] + Diphosphate [cytosol]
   Genes: k141_172_flag_0_multi_280_9733_len_876979_748 or k141_186_flag_0_multi_248_6246_len_680898_118 or k141_38_flag_0_multi_252_0980_len_494778_25 or k141_38_flag_0_multi_252_0980_len_494778_79
   MetaNetX MNXR99144

7. Fatty-acid-CoA thioesterase (dodecanoate), EC 3.1.2.2
   Dodecanoyl-CoA (n-C12:0CoA) + H2O → Coenzyme A + Dodecanoate (n-C12:0) + H+  (cytosol)
   MetaNetX MNXR99128

8. Acyl-[acyl-carrier-protein] synthetase  (n-C12:0), EC 6.2.1.
   Acyl carrier protein + ATP + Dodecanoate (n-C12:0) → AMP + Dodecanoyl-ACP (n-C12:0ACP) + Diphosphate  (cytosol)
   Genes: k141_172_flag_0_multi_280_9733_len_876979_503 or k141_189_flag_1_multi_289_9910_len_386611_367
   MetaNetX MNXR95146

9. Fatty-acid-CoA ligase (tetradecanoate transport via vectoral Co-A coupling)
   ATP [cytosol] + Coenzyme A [cytosol] + H+ [periplasm] + Tetradecanoate (n-C14:0) [periplasm] → AMP [cytosol] + H+ [cytosol] + Diphosphate [cytosol] + Tetradecanoyl-CoA (n-C14:0CoA) [cytosol]
   Genes: k141_172_flag_0_multi_280_9733_len_876979_748 or k141_186_flag_0_multi_248_6246_len_680898_118 or k141_38_flag_0_multi_252_0980_len_494778_25 or k141_38_flag_0_multi_252_0980_len_494778_79
   MetaNetX MNXR99147

10. Fatty-acid-CoA thioesterase (tetradecanoate), EC 3.1.2.2
   H2O + Tetradecanoyl-CoA (n-C14:0CoA) → Coenzyme A + H+ + Tetradecanoate (n-C14:0)  (cytosol)
   Genes: k141_38_flag_0_multi_252_0980_len_494778_135
   MetaNetX MNXR99129

11. Fatty-acid-CoA ligase (tetradecenoate transport via vectoral Co-A coupling)
   ATP [cytosol] + Coenzyme A [cytosol] + H+ [periplasm] + Tetradecenoate (n-C14:1) [periplasm] → AMP [cytosol] + H+ [cytosol] + Diphosphate [cytosol] + Tetradecenoyl-CoA (n-C14:1CoA) [cytosol]
   Genes: k141_172_flag_0_multi_280_9733_len_876979_748 or k141_186_flag_0_multi_248_6246_len_680898_118 or k141_38_flag_0_multi_252_0980_len_494778_25 or k141_38_flag_0_multi_252_0980_len_494778_79
   MetaNetX MNXR99149

12. Fatty-acid-CoA thioesterase (tetradecenoate)
   H2O + Tetradecenoyl-CoA (n-C14:1CoA) → Coenzyme A + H+ + Tetradecenoate (n-C14:1)  (cytosol)
   MetaNetX MNXR99130

13. Acyl-[acyl-carrier-protein] synthetase  (n-C14:1), EC 6.2.1.20
   Acyl carrier protein + ATP + Tetradecenoate (n-C14:1) → AMP + Diphosphate + Cis-tetradec-7-enoyl-[acyl-carrier protein] (n-C14:1)  (cytosol)
   Genes: k141_172_flag_0_multi_280_9733_len_876979_503 or k141_189_flag_1_multi_289_9910_len_386611_367
   MetaNetX MNXR95141

14. Fatty-acid-CoA ligase (hexadecanoate transport via vectoral Co-A coupling)
   ATP [cytosol] + Coenzyme A [cytosol] + H+ [periplasm] + Hexadecanoate (n-C16:0) [periplasm] → AMP [cytosol] + H+ [cytosol] + Palmitoyl-CoA (n-C16:0CoA) [cytosol] + Diphosphate [cytosol]
   Genes: k141_172_flag_0_multi_280_9733_len_876979_748 or k141_186_flag_0_multi_248_6246_len_680898_118 or k141_38_flag_0_multi_252_0980_len_494778_25 or k141_38_flag_0_multi_252_0980_len_494778_79
   Rhea 51716, 51717; MetaNetX MNXR99155

15. Fatty-acid-CoA thioesterase (hexadecanoate), EC 3.1.2.2, 3.1.2.22
   H2O + Palmitoyl-CoA (n-C16:0CoA) → Coenzyme A + H+ + Hexadecanoate (n-C16:0)  (cytosol)
   Genes: k141_38_flag_0_multi_252_0980_len_494778_135
   Rhea 16645, 16646; KEGG R01274; MetaNetX MNXR99131

16. Fatty-acid-CoA ligase (hexadecenoate transport via vectoral Co-A coupling)
   ATP [cytosol] + Coenzyme A [cytosol] + H+ [periplasm] + Hexadecenoate (n-C16:1) [periplasm] → AMP [cytosol] + H+ [cytosol] + Hexadecenoyl-CoA (n-C16:1CoA) [cytosol] + Diphosphate [cytosol]
   Genes: k141_172_flag_0_multi_280_9733_len_876979_748 or k141_186_flag_0_multi_248_6246_len_680898_118 or k141_38_flag_0_multi_252_0980_len_494778_25 or k141_38_flag_0_multi_252_0980_len_494778_79
   MetaNetX MNXR99158

17. Fatty-acid-CoA thioesterase (hexadecenoate)
   H2O + Hexadecenoyl-CoA (n-C16:1CoA) → Coenzyme A + H+ + Hexadecenoate (n-C16:1)  (cytosol)
   Genes: k141_38_flag_0_multi_252_0980_len_494778_135
   MetaNetX MNXR99132

18. Acyl-[acyl-carrier-protein] synthetase  (n-C16:1)
   Acyl carrier protein + ATP + Hexadecenoate (n-C16:1) → AMP + Cis-hexadec-9-enoyl-[acyl-carrier protein] (n-C16:1) + Diphosphate  (cytosol)
   Genes: k141_172_flag_0_multi_280_9733_len_876979_503 or k141_189_flag_1_multi_289_9910_len_386611_367
   MetaNetX MNXR95143

19. Fatty-acid-CoA ligase (octadecanoate transport via vectoral Co-A coupling)
   ATP [cytosol] + Coenzyme A [cytosol] + H+ [periplasm] + Octadecanoate (n-C18:0) [periplasm] → AMP [cytosol] + H+ [cytosol] + Diphosphate [cytosol] + Stearoyl-CoA (n-C18:0CoA) [cytosol]
   Genes: k141_172_flag_0_multi_280_9733_len_876979_748 or k141_186_flag_0_multi_248_6246_len_680898_118 or k141_38_flag_0_multi_252_0980_len_494778_25 or k141_38_flag_0_multi_252_0980_len_494778_79
   Rhea 51720, 51721; MetaNetX MNXR99167

20. Fatty-acid-CoA thioesterase (octadecanoate), EC 3.1.2.2
   H2O + Stearoyl-CoA (n-C18:0CoA) → Coenzyme A + H+ + Octadecanoate (n-C18:0)  (cytosol)
   Rhea 30139, 30140; KEGG R08174; MetaNetX MNXR99133

21. Fatty-acid-CoA ligase (octadecenoate transport via vectoral Co-A coupling)
   ATP [cytosol] + Coenzyme A [cytosol] + H+ [periplasm] + Octadecenoate (n-C18:1) [periplasm] → AMP [cytosol] + H+ [cytosol] + Octadecenoyl-CoA (n-C18:1CoA) [cytosol] + Diphosphate [cytosol]
   Genes: k141_172_flag_0_multi_280_9733_len_876979_748 or k141_186_flag_0_multi_248_6246_len_680898_118 or k141_38_flag_0_multi_252_0980_len_494778_25 or k141_38_flag_0_multi_252_0980_len_494778_79
   MetaNetX MNXR99173

22. Fatty-acid-CoA thioesterase (octadecenoate)
   H2O + Octadecenoyl-CoA (n-C18:1CoA) → Coenzyme A + H+ + Octadecenoate (n-C18:1)  (cytosol)
   MetaNetX MNXR99134

23. Fatty-acid-CoA ligase (hexanoate transport via vectoral Co-A coupling)
   ATP [cytosol] + Coenzyme A [cytosol] + H+ [periplasm] + Hexanoate (n-C6:0) [periplasm] → AMP [cytosol] + H+ [cytosol] + Hexanoyl-CoA (n-C6:0CoA) [cytosol] + Diphosphate [cytosol]
   Genes: k141_172_flag_0_multi_280_9733_len_876979_748 or k141_186_flag_0_multi_248_6246_len_680898_118 or k141_38_flag_0_multi_252_0980_len_494778_25 or k141_38_flag_0_multi_252_0980_len_494778_79
   MetaNetX MNXR99204

24. Fatty-acid-CoA ligase (octanoate transport via vectoral Co-A coupling)
   ATP [cytosol] + Coenzyme A [cytosol] + H+ [periplasm] + Octanoate (n-C8:0) [periplasm] → AMP [cytosol] + H+ [cytosol] + Octanoyl-CoA (n-C8:0CoA) [cytosol] + Diphosphate [cytosol]
   Genes: k141_172_flag_0_multi_280_9733_len_876979_748 or k141_186_flag_0_multi_248_6246_len_680898_118 or k141_38_flag_0_multi_252_0980_len_494778_25 or k141_38_flag_0_multi_252_0980_len_494778_79
   Rhea 51824, 51825; MetaNetX MNXR99206

25. Glucosamine-1-phosphate N-acetyltransferase, EC 2.3.1.157, 2.3.1.4
   Acetyl-CoA + D-Glucosamine 1-phosphate → N-Acetyl-D-glucosamine 1-phosphate + Coenzyme A + H+  (cytosol)
   Genes: k141_65_flag_1_multi_301_8507_len_48538_22
   MetaNetX MNXR99841

26. UDP-N-acetylglucosamine diphosphorylase, EC 2.7.7.23
   N-Acetyl-D-glucosamine 1-phosphate + H+ + UTP → Diphosphate + UDP-N-acetyl-D-glucosamine  (cytosol)
   Genes: k141_65_flag_1_multi_301_8507_len_48538_22
   MetaNetX MNXR105033

27. UDP-N-acetylglucosamine 1-carboxyvinyltransferase, EC 2.5.1.7
   Phosphoenolpyruvate + UDP-N-acetyl-D-glucosamine → Phosphate + UDP-N-acetyl-3-O-(1-carboxyvinyl)-D-glucosamine  (cytosol)
   Genes: k141_146_flag_0_multi_290_9836_len_423401_183 or k141_146_flag_0_multi_290_9836_len_423401_230
   Rhea 18681, 18682; KEGG R00660; MetaNetX MNXR105032

28. UDP-N-acetylenolpyruvoylglucosamine reductase, EC 1.3.1.98
   H+ + Nicotinamide adenine dinucleotide phosphate - reduced + UDP-N-acetyl-3-O-(1-carboxyvinyl)-D-glucosamine → Nicotinamide adenine dinucleotide phosphate + UDP-N-acetylmuramate  (cytosol)
   Genes: k141_172_flag_0_multi_280_9733_len_876979_443
   Rhea 12248, 12249; KEGG R03192; MetaNetX MNXR141027

29. UDP-N-acetylmuramoyl-L-alanine synthetase, EC 6.3.2.8
   L-Alanine + ATP + UDP-N-acetylmuramate → ADP + H+ + Phosphate + UDP-N-acetylmuramoyl-L-alanine  (cytosol)
   Genes: k141_111_flag_1_multi_291_7251_len_424469_166
   Rhea 23372, 23373; KEGG R03193; MetaNetX MNXR141024

30. UDP-N-acetylmuramoyl-L-alanyl-D-glutamate synthetase, EC 6.3.2.9
   ATP + D-Glutamate + UDP-N-acetylmuramoyl-L-alanine → ADP + H+ + Phosphate + UDP-N-acetylmuramoyl-L-alanyl-D-glutamate  (cytosol)
   Genes: k141_172_flag_0_multi_280_9733_len_876979_440
   Rhea 16429, 16430; KEGG R02783; MetaNetX MNXR105038

31. UDP-N-acetylmuramoyl-L-alanyl-D-glutamyl-meso-2,6-diaminopimelate synthetase, EC 6.3.2.13
   Meso-2,6-Diaminoheptanedioate + ATP + UDP-N-acetylmuramoyl-L-alanyl-D-glutamate → ADP + H+ + Phosphate + UDP-N-acetylmuramoyl-L-alanyl-D-gamma-glutamyl-meso-2,6-diaminopimelate  (cytosol)
   Genes: k141_172_flag_0_multi_280_9733_len_876979_438
   MetaNetX MNXR105013

32. UTP-glucose-1-phosphate uridylyltransferase (irreversible), EC 2.7.7.64, 2.7.7.9
   D-Glucose 1-phosphate + H+ + UTP → Diphosphate + UDPglucose  (cytosol)
   Genes: k141_146_flag_0_multi_290_9836_len_423401_159
   Rhea 19889, 19890; KEGG R00289; MetaNetX MNXR143121

33. GDP-mannose phyrophosphatase, EC 3.6.1.-, 3.6.1.21
   GDP-D-mannose + H2O → GMP + 2 H+ + D-Mannose 1-phosphate  (cytosol)
   Rhea 27978, 27979; KEGG R00881; MetaNetX MNXR100092

34. Glutamine-fructose-6-phosphate transaminase, EC 2.6.1.16
   D-Fructose 6-phosphate + L-Glutamine → D-Glucosamine 6-phosphate + L-Glutamate  (cytosol)
   Genes: k141_111_flag_1_multi_291_7251_len_424469_448
   MetaNetX MNXR100107

35. Phosphoglucosamine mutase, EC 5.4.2.10
   D-Glucosamine 1-phosphate ⇌ D-Glucosamine 6-phosphate  (cytosol)
   Genes: k141_111_flag_1_multi_291_7251_len_424469_449
   Rhea 23424, 23425; KEGG R02060; MetaNetX MNXR102526

36. Glutamate racemase, EC 5.1.1.3
   D-Glutamate ⇌ L-Glutamate  (cytosol)
   Genes: k141_189_flag_1_multi_289_9910_len_386611_30
   Rhea 12813, 12814; KEGG R00260; MetaNetX MNXR100288

37. Myo-inositol 1-phosphatase, EC 3.1.3.25
   H2O + 1D-myo-Inositol 1-phosphate → Myo-Inositol + Phosphate  (cytosol)
   Genes: k141_172_flag_0_multi_280_9733_len_876979_328
   Rhea 27670, 27671; KEGG R01185; MetaNetX MNXR101570

38. Undecaprenyl-diphosphatase
   H2O + Undecaprenyl diphosphate → H+ + Phosphate + Undecaprenyl phosphate  (cytosol)
   Genes: k141_111_flag_1_multi_291_7251_len_424469_238 or k141_114_flag_0_multi_271_9910_len_363351_167 or k141_181_flag_1_multi_276_3072_len_206131_140 or k141_186_flag_0_multi_248_6246_len_680898_162 or k141_186_flag_0_multi_248_6246_len_680898_462 or k141_186_flag_0_multi_248_6246_len_680898_507
   Rhea 17069, 17070; MetaNetX MNXR105042

39. Undecaprenyl-diphosphatase (periplasm)
   H2O + Undecaprenyl diphosphate → H+ + Phosphate + Undecaprenyl phosphate  (extracellular space)
   Genes: k141_186_flag_0_multi_248_6246_len_680898_507
   Rhea 17069, 17070; MetaNetX MNXR105042

40. Acyl-[acyl-carrier-protein] synthetase  (n-C8:0), EC 6.2.1.
   Acyl carrier protein + ATP + Octanoate (n-C8:0) → AMP + Octanoyl-ACP (n-C8:0ACP) + Diphosphate  (cytosol)
   Genes: k141_172_flag_0_multi_280_9733_len_876979_503 or k141_189_flag_1_multi_289_9910_len_386611_367
   MetaNetX MNXR95148

41. Fatty-acyl-ACP hydrolase, EC 3.1.2.21
   H2O + Octanoyl-ACP (n-C8:0ACP) → Acyl carrier protein + H+ + Octanoate (n-C8:0)  (cytosol)
   MetaNetX MNXR99125